# De Novo Triacylglycerol Biosynthesis TG(14:0/22:0/18:4(6Z,9Z,12Z,15Z)) (SMP0016351, PW017226)

Organism: Homo sapiens
Category: Metabolic

## Description
A triglyceride (TG, triacylglycerol, TAG, or triacylglyceride) is an ester derived from glycerol and three fatty acids. Triglycerides are the main constituents of body fat in humans and other animals, as well as vegetable fat. They are also present in the blood to enable the bidirectional transference of adipose fat and blood glucose from the liver, and are a major component of human skin oils. (Wikipedia) De novo biosynthesis of triglycerides is also known as the phosphatidic acid pathway, and it is mainly associated with the liver and adipose tissue. All membrane-localized enzymes are coloured dark green in the image. First, dihydroxyacetone phosphate (or glycerone phosphate) from glycolysis is used by the cytosolic enzyme glycerol-3-phosphate dehydrogenase [NAD(+)] to synthesize sn-glycerol 3-phosphate. Second, the mitochondrial outer membrane enzyme glycerol-3-phosphate acyltransferase esterifies an acyl-group to the sn-1 position of sn-glycerol 3-phosphate to form 1-acyl-sn-glycerol 3-phosphate (lysophosphatidic acid or LPA). The next three steps are localized to the endoplasmic reticulum membrane. The enzyme 1-acyl-sn-glycerol-3-phosphate acyltransferase converts LPA into phosphatidic acid (1,2-diacyl-sn-glycerol 3-phosphate) by esterifying an acyl-group to the sn-2 position of the glycerol backbone. Next, magnesium-dependent phosphatidate phosphatase catalyzes the conversion of phosphatidic acid into diacylglycerol. Last, the enzyme diacylglycerol O-acyltransferase synthesizes triacylglycerol from diacylglycerol and a fatty acyl-CoA.

## Proteins
Glycerol-3-phosphate acyltransferase 1, mitochondrial (GPAM, Q9HCL2); Glycerol-3-phosphate dehydrogenase [NAD(+)], cytoplasmic (GPD1, P21695); 1-acyl-sn-glycerol-3-phosphate acyltransferase alpha (AGPAT1, Q99943); Diacylglycerol O-acyltransferase 1 (DGAT1, O75907); Phosphatidate phosphatase LPIN1 (LPIN1, Q14693)

## Metabolites
Coenzyme A; DG(14:0/22:0/0:0); Dihydroxyacetone phosphate; Docosanoyl-CoA; Glycerol 3-phosphate; Hydrogen Ion; LPA(14:0/0:0); NAD; NADH; PA(14:0/22:0); Phosphate; Stearidonoyl-CoA; TG(14:0/22:0/18:4(6Z,9Z,12Z,15Z)); Tetradecanoyl-CoA; Water

## Reactions
1. NADH + Dihydroxyacetone phosphate + Hydrogen Ion => NAD + Glycerol 3-phosphate; catalyst: Glycerol-3-phosphate dehydrogenase [NAD(+)], cytoplasmic (GPD1)
2. Tetradecanoyl-CoA + Glycerol 3-phosphate => Coenzyme A + LPA(14:0/0:0); catalyst: Glycerol-3-phosphate acyltransferase 1, mitochondrial (GPAM)
3. LPA(14:0/0:0) + Docosanoyl-CoA => Coenzyme A + PA(14:0/22:0); catalyst: 1-acyl-sn-glycerol-3-phosphate acyltransferase alpha (AGPAT1)
4. Water + PA(14:0/22:0) => DG(14:0/22:0/0:0) + Phosphate; catalyst: Phosphatidate phosphatase LPIN1 (LPIN1)
5. DG(14:0/22:0/0:0) + Stearidonoyl-CoA => Coenzyme A + TG(14:0/22:0/18:4(6Z,9Z,12Z,15Z)); catalyst: Diacylglycerol O-acyltransferase 1 (DGAT1)

## Linked pathways
Glycolysis via Dihydroxyacetone phosphate

## References
PMID 18238778, PMID 21873652, PMID 16214399, PMID 8944226, PMID 24549054, PMID 7772607, PMID 14702039, PMID 17974005